Path2Models BMID000000140872: Lipoic acid metabolism
Organism: Lactobacillus fermentum (strain NBRC 3956 / LMG 18251)
2 reactions and 6 genes.
The model assigns no subsystems; reactions are grouped by the KEGG pathway of their KEGG reaction, so a group may be only a fragment of its pathway. Arrows are two-way because the pipeline did not curate directions.

- AMP + a [lipoyl-carrier protein] N6-lipoyl-L-lysine <-> lipoyl-AMP(1-) + apoprotein in the intracellular. R07771 (EC 2.7.7.63), encoded by LAF_0831 or LAF_1136 or LAF_1710. KEGG R07771.
- H(+) + lipoate + ATP <-> diphosphate(3-) + lipoyl-AMP(1-) in the intracellular. ATP:lipoate adenylyltransferase (EC 2.7.7.63), encoded by LAF_0831 or LAF_1136 or LAF_1710 or MetaCyc_GJ2S_876_MONOMER or MetaCyc_GJ2S_1183_MONOMER or MetaCyc_GJ2S_1779_MONOMER. KEGG R07770.

Genes: LAF_0831, LAF_1136, LAF_1710, MetaCyc_GJ2S_876_MONOMER, MetaCyc_GJ2S_1183_MONOMER, MetaCyc_GJ2S_1779_MONOMER